CS_bin_20_pep (JianfengLiu1/Biohydrogen_GEMs_iMeta): Cofactor and Prosthetic Group Metabolism
Organism: an organism or community that the file does not name
6 reactions and 2 genes.
The model file names no subsystems; reactions are grouped by the subsystem or pathway that their identifiers have in BiGG, VMH, KEGG or MetaCyc, so a group may be only a fragment of its pathway.

reaction | equation | compartment | EC | gene rule | PMID
Riboflavin kinase | ATP + Riboflavin C17H20N4O6 => ADP + FMN C17H19N4O9P + H+ | cytosol | - | - | -
FMN adenylyltransferase | ATP + FMN C17H19N4O9P + H+ => FAD + Diphosphate | cytosol | - | - | -
Hydrogen peroxide reductase (thioredoxin) | Hydrogen peroxide + Reduced thioredoxin => 2 H2O + Oxidized thioredoxin | cytosol | 1.11.1.15, 1.11.1.16 | CS_bin_20_GM001271 or CS_bin_20_GM001671 | -
Riboflavin synthase | 3,4-dihydroxy-2-butanone 4-phosphate + 4-(1-D-Ribitylamino)-5-aminouracil => 6,7-Dimethyl-8-(1-D-ribityl)lumazine + 2 H2O + H+ + Phosphate | cytosol | - | - | -
Thiazole phosphate synthesis | ATP + L-Cysteine + 1-deoxy-D-xylulose 5-phosphate + L-Tyrosine => 4-Hydroxy-benzyl alcohol + 4-Methyl-5-(2-phosphoethyl)-thiazole + L-Alanine + AMP + CO2 + H2O + Diphosphate | cytosol | - | - | -
O-succinylbenzoate-CoA ligase | ATP + CoA + H+ + O-Succinylbenzoate => AMP + Diphosphate + O-Succinylbenzoyl-CoA | cytosol | - | - | -

Genes: CS_bin_20_GM001271, CS_bin_20_GM001671